Peptidoglycan biosynthesis in an organism or community that the file does not name
Subsystem of 2015_04_28_model (marichards/methanococcus), a genome-scale metabolic model of an organism or community that the file does not name. It holds 3 reactions and 3 genes.
The model file names no subsystems; reactions are grouped by the subsystem or pathway that their identifiers have in BiGG, VMH, KEGG or MetaCyc, so a group may be only a fragment of its pathway.

reaction | equation | compartment | EC | gene rule | PMID
rxn03407_c0: Undecaprenyl-diphospho-N-acetylmuramoyl-(N-acetylglucosamine)- | ATP + NH3 + Undecaprenyl-diphospho-N-acetylmuramoyl-N-acetylglucosamine-L-alanyl-gamma-D-glutamyl-L-lysyl-D-alanyl-D-alanine → H + Phosphate + ADP + Undecaprenyl-diphospho-N-acetylmuramoyl-N-acetylglucosamine-L-alanyl-D-isoglutaminyl-L-lysyl-D-alanyl-D-alanine | cytosol | 6.3.1.2 | mmp1206 | -
rxn03904_c0: UDPMurAc(oyl-L-Ala-D-gamma-Glu-L-Lys-D-Ala-D-Ala):undecaprenyl- | Undecaprenylphosphate + UDP-N-acetylmuramoyl-L-alanyl-D-glutamyl-6-carboxy-L-lysyl-D-alanyl-_D-alanine → UMP + Undecaprenyl-diphospho-N-acetylmuramoyl-L-alanyl-D-glutamyl-meso-2-6-diaminopimeloyl-D-alanyl-D-alanine | cytosol | 2.7.8.13 | mmp1423 | -
rxn03408_c0: UDP-N-acetylglucosamine-N-acetylmuramyl-(pentapeptide)pyrophosphoryl-undecaprenol N-acetylglucosamine transferase | UDP-N-acetylglucosamine + Undecaprenyl-diphospho-N-acetylmuramoyl-L-alanyl-D-glutamyl-meso-2-6-diaminopimeloyl-D-alanyl-D-alanine → UDP + Undecaprenyl-diphospho-N-acetylmuramoyl-N-acetylglucosamine-L-ala-D-glu-meso-2-6-diaminopimeloyl-D-ala-D-ala | cytosol | 2.4.1.227 | mmp0403 | -

Genes: mmp1206, mmp0403, mmp1423